Tryptophan metabolism in Yarrowia lipolytica
Subsystem of iYali_411 (rhto-GEM), a genome-scale metabolic model of Yarrowia lipolytica. It holds 25 reactions and 24 genes.

reaction | equation | compartment | EC | gene rule | PMID
y000103: acetyl-CoA C-acetyltransferase | 2 acetyl-CoA => acetoacetyl-CoA + coenzyme A | cytoplasm | 2.3.1.9 | YALI0B08536g or YALI0E11099g | -
y000104: acetyl-CoA C-acetyltransferase | 2 acetyl-CoA => acetoacetyl-CoA + coenzyme A | mitochondrion | 2.3.1.9 | YALI0B08536g or YALI0E11099g | -
y000174: aldehyde dehydrogenase (acetylaldehyde, NAD) | acetaldehyde + H2O + NAD => acetate + 2 H+ + NADH | mitochondrion | 1.2.1.5 | YALI0C03025g or YALI0D07942g or YALI0E00264g or YALI0F04444g | 15256563
y000175: aldehyde dehydrogenase (acetylaldehyde, NADP) | acetaldehyde + H2O + NADP(+) => acetate + 2 H+ + NADPH | mitochondrion | 1.2.1.5 | YALI0C03025g or YALI0D07942g or YALI0E00264g or YALI0F04444g | 15256563
y000176: aldehyde dehydrogenase (indole-3-acetaldehyde, NAD) | H2O + indol-3-ylacetaldehyde + NAD => 2 H+ + indole-3-acetate + NADH | mitochondrion | 1.2.1.5 | YALI0C03025g or YALI0D07942g or YALI0E00264g or YALI0F04444g | -
y000178: aldehyde dehydrogenase (indole-3-acetaldehyde, NADP) | H2O + indol-3-ylacetaldehyde + NADP(+) => 2 H+ + indole-3-acetate + NADPH | mitochondrion | 1.2.1.5 | YALI0C03025g or YALI0D07942g or YALI0E00264g or YALI0F04444g | 9675847
y000201: Aminobutyraldehyde dehydrogenase | 4-aminobutanal + H2O + NAD => gamma-aminobutyrate + 2 H+ + NADH | mitochondrion | 1.2.1.5 | YALI0C03025g or YALI0D07942g or YALI0E00264g or YALI0F04444g | -
y000255: catalase | 2 hydrogen peroxide => 2 H2O + oxygen | cytoplasm | 1.11.1.6 | YALI0E34265g or YALI0E34749g or YALI0F30987g | 3536508
y000256: catalase | 2 hydrogen peroxide => 2 H2O + oxygen | peroxisome | 1.11.1.6 | YALI0E34265g or YALI0E34749g or YALI0F30987g | 9931255
y000694: L-tryptophan:oxygen 2,3-oxidoreductase (decyclizing) | L-tryptophan + oxygen => N-formyl-L-kynurenine | cytoplasm | 1.13.11.52 | YALI0F26455g | 12062417
y000762: N-formyl-L-kynurenine amidohydrolase | H2O + N-formyl-L-kynurenine => formate + H+ + L-kynurenine | cytoplasm | 3.5.1.9 | YALI0C06732g or YALI0E03806g | 18205391
y000670: kynureninase | H2O + L-kynurenine => anthranilate + H+ + L-alanine | cytoplasm | 3.7.1.3 | YALI0B22902g | 12062417
y002112: kynurenine aminotransferase | L-kynurenine + pyruvate <=> L-alanine + kynurenic acid | cytoplasm | 2.6.1.7 | YALI0E28787g | 18205391
y000671: kynurenine 3-monooxygenase | H+ + L-kynurenine + NADPH + oxygen => 3-hydroxy-L-kynurenine + H2O + NADP(+) | cytoplasm | 1.14.13.9 | YALI0D09867g | 12062417
y000045: 3-hydroxy-L-kynurenine hydrolase | 3-hydroxy-L-kynurenine + H2O => 3-hydroxyanthranilate + L-alanine | cytoplasm | 3.7.1.3 | YALI0B22902g | -
y000058: 3-hydroxyanthranilate 3,4-dioxygenase | 3-hydroxyanthranilate + oxygen => 2-amino-3-carboxymuconate-6-semialdehyde + H+ | cytoplasm | 1.13.11.6 | YALI0B02852g | 9539135
y000173: aldehyde dehydrogenase (acetaldehyde, NADP) | acetaldehyde + H2O + NADP(+) => acetate + 2 H+ + NADPH | cytoplasm | 1.2.1.4 | YALI0C03025g or YALI0D07942g or YALI0E00264g or YALI0F04444g | 15256563
y000177: aldehyde dehydrogenase (indole-3-acetaldehyde, NADP) | H2O + indol-3-ylacetaldehyde + NADP(+) => 2 H+ + indole-3-acetate + NADPH | cytoplasm | 1.2.1.4 | YALI0C03025g or YALI0D07942g or YALI0E00264g or YALI0F04444g | -
y000018: 2-aminoadipate transaminase | 2-oxoadipic acid + L-glutamate <=> 2-oxoglutarate + L-2-aminoadipate | cytoplasm | 2.6.1.39, 2.6.1.57, 2.6.1.7 | YALI0E08360g or YALI0E20977g or YALI0E28787g | 10714900, 19342587
y000851: phenylalanine transaminase | 2-oxoglutarate + L-phenylalanine <=> keto-phenylpyruvate + L-glutamate | cytoplasm | 2.6.1.39, 2.6.1.57 | YALI0E20977g | 9491082, 9491083
y001063: tyrosine transaminase | 3-(4-hydroxyphenyl)pyruvate + L-glutamate <=> 2-oxoglutarate + L-tyrosine | cytoplasm | 2.6.1.39, 2.6.1.57 | YALI0E20977g | 9491082, 9491083
y001056: tryptophan transaminase | 2-oxoglutarate + L-tryptophan => indole-3-pyruvate + L-glutamate | cytoplasm | 2.6.1.39, 2.6.1.57 | YALI0E20977g | 9491082, 9491083
y000505: glycine-cleavage complex (lipoamide) | dihydrolipoamide + NAD => H+ + lipoamide + NADH | mitochondrion | 1.2.4.2, 1.4.4.2, 1.8.1.4, 2.1.2.10, 2.3.1.61 | YALI0E00242g and YALI0F02849g and YALI0D20768g and YALI0A09856g | -
y000832: oxoglutarate dehydrogenase (lipoamide) | 2-oxoglutarate + H+ + lipoamide => carbon dioxide + S(8)-succinyldihydrolipoamide | mitochondrion | 1.2.4.2, 1.8.1.4, 2.3.1.61 | YALI0E16929g and YALI0D20768g and YALI0E33517g | 10224250
y000831: oxoglutarate dehydrogenase (dihydrolipoamide S-succinyltransferase) | coenzyme A + S(8)-succinyldihydrolipoamide => dihydrolipoamide + succinyl-CoA | mitochondrion | 1.2.4.2, 1.8.1.4, 2.3.1.61 | YALI0E16929g and YALI0D20768g and YALI0E33517g | 2178788